Various types of N-glycan biosynthesis in Aciduliprofundum sp. (strain MAR08-339)
Subsystem of Path2Models BMID000000142749, a genome-scale metabolic model of Aciduliprofundum sp. (strain MAR08-339). It holds 1 reaction and 1 gene.
The model assigns no subsystems; reactions are grouped by the KEGG pathway of their KEGG reaction, so a group may be only a fragment of its pathway. Arrows are two-way because the pipeline did not curate directions.

reaction | equation | compartment | EC | gene rule | PMID
MNXR36248_i: R05976_c | Dolichyl diphosphate + MNXM9288 ⇌ Protein asparagine + MNXM9308 | intracellular | 2.4.99.18 | ACIM339_RS03650 | -